Reactions with no subsystem in Anaeromyxobacter dehalogenans (part 6 of 7)
Subsystem of Anaeromyxobacter dehalogenans 2CP-C SEED model (ModelSEED/ProjectNotebooks), a genome-scale metabolic model of Anaeromyxobacter dehalogenans. It holds 696 reactions and 469 genes.

reaction | equation | compartment | EC | gene rule | PMID
thiazole phosphate synthesis | ATP + L-Tyrosine + L-Cysteine + 1-deoxy-D-xylulose5-phosphate → H2O + CO2 + PPi + AMP + L-Alanine + 4-Methyl-5--2-phosphoethyl-thiazole + 4-Hydroxy-benzylalcohol | cytosol | - | (peg.1045 and peg.1533 and peg.2510 and peg.2511) or (peg.1045 and peg.2510 and peg.2511 and peg.2921) or (peg.1045 and peg.2510 and peg.2511 and peg.3480 and peg.3481) or (peg.1533 and peg.2510 and peg.2511 and peg.3340) or (peg.1533 and peg.2510 and peg.2511 and peg.4328) or (peg.1533 and peg.2510 and peg.2511 and peg.590) or (peg.1533 and peg.2510 and peg.2511 and peg.843) or (peg.2510 and peg.2511 and peg.2921 and peg.3340) or (peg.2510 and peg.2511 and peg.2921 and peg.4328) or (peg.2510 and peg.2511 and peg.2921 and peg.590) or (peg.2510 and peg.2511 and peg.2921 and peg.843) or (peg.2510 and peg.2511 and peg.3340 and peg.3480 and peg.3481) or (peg.2510 and peg.2511 and peg.3480 and peg.3481 and peg.4328) or (peg.2510 and peg.2511 and peg.3480 and peg.3481 and peg.590) or (peg.2510 and peg.2511 and peg.3480 and peg.3481 and peg.843) | -
L-Valine-ABC transport | H2O [cytosol] + ATP [cytosol] + L-Valine [extracellular] → ADP [cytosol] + Phosphate [cytosol] + H+ [cytosol] + L-Valine [cytosol] | several | 3.6.3.22 | (peg.2128 and peg.2130 and peg.2131) or (peg.2171 and peg.2172 and peg.2173 and peg.2174) or (peg.2417 and peg.2418 and peg.2419 and peg.2420) or (peg.4243 and peg.4244 and peg.4245 and peg.4246 and peg.4247) or peg.4311 | -
Sarcosine:oxygen oxidoreductase (demethylating) | H2O + O2 + Sarcosine → H2O2 + Glycine + Formaldehyde | cytosol | 1.5.3.1 | peg.2470 | -
Dipeptide transport via ABC system (ala-leu) | H2O [cytosol] + ATP [cytosol] + Ala-Leu [extracellular] → ADP [cytosol] + Phosphate [cytosol] + H+ [cytosol] + Ala-Leu [cytosol] | several | 3.6.3.23, 3.A.1.5.- | peg.3330 | -
magnesium transport in/out via permease (no H+) | Mg [extracellular] → Mg [cytosol] | several | 1.A.35.-.- | peg.1670 or peg.3930 | -
2,3-Dihydroxy-3-methylbutanoate:NADP+ oxidoreductase (isomerizing) | NADPH + H+ + ALCTT ⇌ NADP + 2,3-Dihydroxy-isovalerate | cytosol | 1.1.1.86 | peg.1969 | -
Gly-Cys ABC transporters | H2O [cytosol] + ATP [cytosol] + Gly-Cys [extracellular] → ADP [cytosol] + Phosphate [cytosol] + Gly-Cys [cytosol] | several | 3.A.1.5.- | peg.3330 | -
NAD(P) transhydrogenase | NADH [cytosol] + NADP [cytosol] + 2 H+ [extracellular] ⇌ NAD [cytosol] + NADPH [cytosol] + 2 H+ [cytosol] | several | 1.6.1.1 | (peg.2997 and peg.2998 and peg.2999) or peg.3819 | -
L-methionine R-oxide transport via ABC system | H2O [cytosol] + ATP [cytosol] + L-methionine R-oxide [extracellular] → ADP [cytosol] + Phosphate [cytosol] + H+ [cytosol] + L-methionine R-oxide [cytosol] | several | - | peg.1856 | -
iron (III) dicitrate transport via ABC system | H2O [cytosol] + ATP [cytosol] + 2 Citrate [extracellular] + fe3 [extracellular] → ADP [cytosol] + Phosphate [cytosol] + H+ [cytosol] + 2 Citrate [cytosol] + fe3 [cytosol] | several | - | peg.3455 | -
Fe(II):oxygen oxidoreductase | O2 + 4 H+ + 4 Fe2+ ⇌ 2 H2O + 4 fe3 | cytosol | 1.16.3.1 | peg.2512 | -
L-Leucine-ABC transport | H2O [cytosol] + ATP [cytosol] + L-Leucine [extracellular] → ADP [cytosol] + Phosphate [cytosol] + H+ [cytosol] + L-Leucine [cytosol] | several | 3.6.3.22 | (peg.2128 and peg.2130 and peg.2131) or (peg.2171 and peg.2172 and peg.2173 and peg.2174) or (peg.2416 and peg.2417 and peg.2418 and peg.2419 and peg.2420) or (peg.4243 and peg.4244 and peg.4245 and peg.4246 and peg.4247) or peg.4311 | -
Hypoxanthine ion-coupled transport | H+ [extracellular] + HYXN [extracellular] ⇌ H+ [cytosol] + HYXN [cytosol] | several | - | peg.3334 | -
Xanthine:NAD+ oxidoreductase | H2O + NAD + HYXN ⇌ NADH + H+ + XAN | cytosol | 1.17.1.4 | peg.337 | -
xanthine:NAD+ oxidoreductase | H2O + NAD + XAN ⇌ NADH + H+ + Urate | cytosol | 1.17.1.4 | peg.337 | -
rxn03906 | NADH + O2 + 2 H+ + 1-Hydroxy-2-naphthoate → H2O + NAD + CO2 + 1,2-Naphthalenediol | cytosol | 1.14.13.1 | peg.2217 | -
Biotin synthase | S-Adenosyl-L-methionine + S + Dethiobiotin → L-Methionine + H+ + BIOT + 5'-Deoxyadenosine | cytosol | 2.8.1.6 | peg.3442 | -
NCAIR synthetase and NCAIR mutase | ATP + H2CO3 + AIR → ADP + Phosphate + H+ + 5'-Phosphoribosyl-4-carboxy-5-aminoimidazole | cytosol | - | peg.2458 | -
ATP synthase (four protons for one ATP) | ADP [cytosol] + Phosphate [cytosol] + 4 H+ [extracellular] ⇌ H2O [cytosol] + ATP [cytosol] + 3 H+ [cytosol] | several | 3.6.3.14 | peg.4323 and peg.4324 and peg.4325 and peg.4332 and peg.4333 and peg.4334 and peg.4335 and peg.4336 | -
ATP:Sedoheptulose 7-phosphate 1-phosphotransferase | ATP + Sedoheptulose7-phosphate ⇌ ADP + Sedoheptulose 1,7-bisphosphate | cytosol | 2.7.1.11 | peg.2077 | -
Vitamin ABC transport | H2O [cytosol] + ATP [cytosol] + Vitamin B12 [extracellular] → ADP [cytosol] + Phosphate [cytosol] + H+ [cytosol] + Vitamin B12 [cytosol] | several | - | peg.3453 and peg.3454 | -
salicylate,NADH:oxygen oxidoreductase | NADH + O2 + 2 H+ + 4-Hydroxymethylsalicylate → H2O + NAD + CO2 + 4-Hydroxymethylcatechol | cytosol | 1.14.13.1 | peg.2217 | -
Imidazole acetaldehyde:NAD+ oxidoreductase | H2O + NAD + Imidazole acetaldehyde ⇌ NADH + 2 H+ + 4-Imidazoleacetate | cytosol | 1.2.1.3 | peg.1139 | -
Potassium ABC transporter | H2O [cytosol] + ATP [cytosol] + K+ [extracellular] → ADP [cytosol] + Phosphate [cytosol] + H+ [cytosol] + K+ [cytosol] | several | 3.6.3.10, 3.6.3.12, 7.2.2.d | peg.890 and peg.891 and peg.892 | -
Malate transport via proton symport (2 H) | 2 H+ [extracellular] + L-Malate [extracellular] ⇌ 2 H+ [cytosol] + L-Malate [cytosol] | several | - | peg.2092 | -
Orthophosphate-ABC transport | H2O [cytosol] + ATP [cytosol] + Phosphate [extracellular] ⇌ ADP [cytosol] + 2 Phosphate [cytosol] + H+ [cytosol] | several | 3.6.3.27, 3.A.1.7.-, 7.3.2.1 | peg.3989 and peg.3991 and peg.3992 | -
3-Oxooctodecanoyl-ACP:malonyl-[acyl-carrier-protein] C-acyltransferase (decarboxylating) | H+ + hexadecanoyl-acp + Malonyl-acyl-carrierprotein- → CO2 + ACP + 3-Oxooctodecanoyl-ACP | cytosol | 2.3.1.0 | peg.2738 and peg.2742 | -
3-Hydroxyoctodecanoyl-ACP:NADP+ oxidoreductase | NADPH + H+ + 3-Oxooctodecanoyl-ACP ⇌ NADP + 3-Hydroxyoctodecanoyl-ACP | cytosol | 1.1.1.0 | peg.1213 or peg.2740 or peg.3151 or peg.549 | -
trans-Octodec-2-enoyl-ACP hydro-lyase | 3-Hydroxyoctodecanoyl-ACP ⇌ H2O + trans-Octodec-2-enoyl-ACP | cytosol | 4.2.1.0 | peg.1081 | -
Octodecanoyl-ACP:NADP+ oxidoreductase (A-specific) | NADPH + H+ + trans-Octodec-2-enoyl-ACP → NADP + Octodecanoyl-ACP | cytosol | 1.3.1.0 | peg.3132 | -
trans-Octodec-2-enoyl-ACP:NAD+ oxidoreductase (A-specific) | NADH + H+ + trans-Octodec-2-enoyl-ACP → NAD + Octodecanoyl-ACP | cytosol | 1.3.1.0 | peg.3468 | -
iron (II) transport via ABC system | H2O [cytosol] + ATP [cytosol] + Fe2+ [extracellular] → ADP [cytosol] + Phosphate [cytosol] + H+ [cytosol] + Fe2+ [cytosol] | several | - | peg.1560 or peg.3282 | -
(S)-3-Hydroxytetradecanoyl-CoA hydro-lyase | (S)-3-Hydroxytetradecanoyl-CoA ⇌ H2O + (2E)-Tetradecenoyl-CoA | cytosol | 4.2.1.17 | peg.1848 or peg.406 | -
acyl-CoA dehydrogenase (tetradecanoyl-CoA) | NADH + H+ + (2E)-Tetradecenoyl-CoA → NAD + Myristoyl-CoA | cytosol | 1.3.99.3 | peg.1412 or peg.1642 or peg.1660 or peg.358 | -
Gly-Try ABC transporters | H2O [cytosol] + ATP [cytosol] + Gly-Tyr [extracellular] → ADP [cytosol] + Phosphate [cytosol] + Gly-Tyr [cytosol] | several | 3.A.1.5.- | peg.3330 | -
NADH dehydrogenase (ubiquinone-8 & 3.5 protons) | NADH [cytosol] + 4.5 H+ [cytosol] + Ubiquinone-8 [cytosol] ⇌ NAD [cytosol] + 3.5 H+ [extracellular] + Ubiquinol-8 [cytosol] | several | 1.6.5.3 | (peg.2556 and peg.2557 and peg.2558 and peg.2559 and peg.2560 and peg.2561 and peg.2562 and peg.2563 and peg.2564 and peg.2565 and peg.2566 and peg.2567 and peg.2568 and peg.2569 and peg.2570 and peg.2571 and peg.2572 and peg.2573) or (peg.411 and peg.412 and peg.413) or (peg.4183 and peg.4184 and peg.4185 and peg.4186) | -
LYSt3r | L-Lysine [cytosol] + H+ [extracellular] ⇌ L-Lysine [extracellular] + H+ [cytosol] | several | - | peg.525 | -
FACOAL140(ISO) | ATP + CoA + H+ + fa1 → PPi + AMP + fa1coa | cytosol | 6.2.1.3 | peg.1161 or peg.1432 or peg.2337 or peg.2351 or peg.2777 or peg.2878 or peg.2896 or peg.3001 or peg.922 | -
3-phenylpropionate transport via proton symport, reversible | H+ [extracellular] + Phenylpropanoate [extracellular] ⇌ H+ [cytosol] + Phenylpropanoate [cytosol] | several | - | peg.3681 | -
chlorideion transport out via diffusion | Cl- [extracellular] ⇌ Cl- [cytosol] | several | - | peg.1416 or peg.1438 | -
3-Phospho-D-glyceroyl phosphate phosphohydrolase | H2O + 1,3-Bisphospho-D-glycerate → Phosphate + 2 H+ + 3-Phosphoglycerate | cytosol | 3.6.1.7 | peg.692 | -
Biotin ABC transporter | H2O [cytosol] + ATP [cytosol] + BIOT [extracellular] → ADP [cytosol] + Phosphate [cytosol] + H+ [cytosol] + BIOT [cytosol] | several | - | peg.537 | -
NADH dehydrogenase (ubiquinone-8 ) | NADH + H+ + Ubiquinone-8 → NAD + Ubiquinol-8 | cytosol | 1.6.5.3 | peg.2145 | -
Dipeptide transport via ABC system (gly-glu) | H2O [cytosol] + ATP [cytosol] + gly-glu-L [extracellular] → ADP [cytosol] + Phosphate [cytosol] + H+ [cytosol] + gly-glu-L [cytosol] | several | - | peg.3330 | -
(R)-3-Hydroxybutanoate:NAD+ oxidoreductase | NAD + (R)-3-Hydroxybutanoate ⇌ NADH + H+ + Acetoacetate | cytosol | 1.1.1.30 | peg.2132 or peg.3734 | -
NAD kinase (dTTP) | NAD + TTP ⇌ NADP + dTDP | cytosol | 2.7.1.23 | peg.728 | -
rhamnosyltransferase I (LPS core biosynthesis) | dTDP-rhamnose + kdo-phospho-heptosyl-phospho-heptosyl-heptosyl-kdo2-lipidA ⇌ dTDP + inner core oligosaccharide lipid A | cytosol | - | INITIAL GAP FILLING | -
glucosyltransferase I (LPS core synthesis) | UDP-glucose + inner core oligosaccharide lipid A ⇌ UDP + glucosyl-inner core oligosaccharide lipid A | cytosol | 2.4.1.- | INITIAL GAP FILLING | -
galactosyltransferase I (LPS core synthesis) | UDP-glucose + glucosyl-inner core oligosaccharide lipid A ⇌ UDP + galactosyl-glucosyl-inner core oligosaccharide lipid A | cytosol | 2.4.1.- | INITIAL GAP FILLING | -
glucosyltransferase II (LPS core synthesis) | UDP-glucose + galactosyl-glucosyl-inner core oligosaccharide lipid A ⇌ UDP + glucosyl-galactosyl-glucosyl-inner core oligosaccharide lipid A | cytosol | 2.4.1.- | INITIAL GAP FILLING | -
glucosyltransferase III (LPS core synthesis) | UDP-glucose + glucosyl-galactosyl-glucosyl-inner core oligosaccharide lipid A ⇌ UDP + glucosyl-glucosyl-galactosyl-glucosyl-inner core oligosaccharide lipid A | cytosol | 2.4.1.- | INITIAL GAP FILLING | -
heptosyltransferase IV (LPS core synthesis) | ADP-L-glycero-D-manno-heptose + glucosyl-glucosyl-galactosyl-glucosyl-inner core oligosaccharide lipid A ⇌ ADP + core oligosaccharide lipid A | cytosol | 2.4.1.56 | INITIAL GAP FILLING | -
molybdate transport via ABC system | H2O [cytosol] + ATP [cytosol] + Molybdate [extracellular] → ADP [cytosol] + Phosphate [cytosol] + H+ [cytosol] + Molybdate [cytosol] | several | 3.6.3.29, 3.A.1.8.- | peg.996 and peg.997 and peg.998 | -
(S)-3-Hydroxyhexadecanoyl-CoA:NAD+ oxidoreductase | NAD + (S)-3-Hydroxyhexadecanoyl-CoA ⇌ NADH + H+ + 3-Oxopalmitoyl-CoA | cytosol | 1.1.1.35 | peg.1662 | -
sn-Glycerol ABC transport | H2O [cytosol] + ATP [cytosol] + Glycerol-3-phosphate [extracellular] → ADP [cytosol] + Phosphate [cytosol] + H+ [cytosol] + Glycerol-3-phosphate [cytosol] | several | 3.6.3.20, 7.6.2.j | peg.206 or peg.3111 | -
ATP:nicotinamide-nucleotide adenylyltransferase | ATP + Nicotinamide ribonucleotide ⇌ NAD + PPi | cytosol | 2.7.7.1 | peg.2401 | -
(R)-Glycerate:NADP+ oxidoreductase | NADP + Glycerate ⇌ NADPH + H+ + Tartronate semialdehyde | cytosol | 1.1.1.60 | peg.581 | -
(S)-Hydroxyoctanoyl-CoA:NAD+ oxidoreductase | NAD + (S)-Hydroxyoctanoyl-CoA ⇌ NADH + H+ + 3-Oxooctanoyl-CoA | cytosol | 1.1.1.35 | peg.1662 | -
formate dehydrogenase (quinone-8: 2 protons) | Formate [cytosol] + 3 H+ [cytosol] + Ubiquinone-8 [cytosol] → CO2 [cytosol] + 2 H+ [extracellular] + Ubiquinol-8 [cytosol] | several | 1.2.2.1 | peg.1999 or (peg.2079 and peg.2081) or (peg.3742 and peg.3743 and peg.3744) | -
4-Nitrophenyl phosphate phosphohydrolase | H2O + 4-Nitrophenyl phosphate → Phosphate + H+ + PNP | cytosol | 3.1.3.1 | peg.978 and peg.979 | -
FACOAL150(anteiso) | ATP + CoA + H+ + fa4 → PPi + AMP + fa4coa | cytosol | 6.2.1.3 | peg.1161 or peg.1432 or peg.2337 or peg.2351 or peg.2777 or peg.2878 or peg.2896 or peg.3001 or peg.922 | -
(S)-3-hydroxyacyl-CoA:NAD+ oxidoreductase | NAD + (3S)-3-Hydroxyadipyl-CoA ⇌ NADH + H+ + 3-Oxoadipyl-CoA | cytosol | 1.1.1.35 | peg.1662 | -
(S)-3-Hydroxydodecanoyl-CoA:NAD+ oxidoreductase | NAD + (S)-3-Hydroxydodecanoyl-CoA ⇌ NADH + H+ + 3-Oxododecanoyl-CoA | cytosol | 1.1.1.35 | peg.1662 | -
4-Aminobutyraldehyde:NAD+ oxidoreductase | H2O + NADP + 4-Aminobutanal ⇌ NADPH + 2 H+ + GABA | cytosol | 1.2.1.3 | peg.1139 | -
4-aminobutanal:NAD+ 1-oxidoreductase | H2O + NAD + 4-Aminobutanal ⇌ NADH + 2 H+ + GABA | cytosol | 1.2.1.3 | peg.1139 | -
Dipeptide transport via ABC system (cgly) | H2O [cytosol] + ATP [cytosol] + Cys-Gly [extracellular] → ADP [cytosol] + Phosphate [cytosol] + H+ [cytosol] + Cys-Gly [cytosol] | several | 3.6.3.23, 3.A.1.5.- | peg.3330 | -
palmitoyl-lipoteichoic acid synthesis (n=24), linked, N-acetylglucosamine substituted | 24 UDP-N-acetylglucosamine + Palmitoyllipoteichoic acid (n=24), linked, unsubstituted ⇌ 24 UDP + Palmitoyllipoteichoic acid (n=24), linked, N-acetyl-D-glucosamine | cytosol | 2.7.8.- | peg.4263 | -
myristoyl-lipoteichoic acid synthesis (n=24), linked, N-acetylglucosamine substituted | 24 UDP-N-acetylglucosamine + Myristoyllipoteichoic acid (n=24), linked, unsubstituted ⇌ 24 UDP + Myristoyllipoteichoic acid (n=24), linked, N-acetyl-D-glucosamine | cytosol | 2.7.8.- | peg.4263 | -
FACOAL150(ISO) | ATP + CoA + H+ + fa3 → PPi + AMP + fa3coa | cytosol | 6.2.1.3 | peg.1161 or peg.1432 or peg.2337 or peg.2351 or peg.2777 or peg.2878 or peg.2896 or peg.3001 or peg.922 | -
4-oxalocrotonate tautomerase | 2-Hydroxymuconate ⇌ 4-Oxalocrotonate | cytosol | 5.3.2.- | peg.308 | -
anteisoheptadecanoyl-lipoteichoic acid synthesis (n=24), linked, N-acetylglucosamine substituted | 24 UDP-N-acetylglucosamine + Anteisoheptadecanoyllipoteichoic acid (n=24), linked, unsubstituted ⇌ 24 UDP + Anteisoheptadecanoyllipoteichoic acid (n=24), linked, N-acetyl-D-glucosamine | cytosol | 2.7.8.- | peg.4263 | -
trans,trans-Farnesyl-diphosphate:isopentenyl-diphosphate | Isopentenyldiphosphate + Farnesyldiphosphate → PPi + Geranylgeranyl diphosphate | cytosol | 2.5.1.29 | peg.1093 or peg.376 | -
GGTT | Isopentenyldiphosphate + Geranylgeranyl diphosphate → PPi + pendp | cytosol | 2.5.1.81 | peg.1093 or peg.376 | -
PPTT | Isopentenyldiphosphate + pendp → PPi + all-trans-Hexaprenyl diphosphate | cytosol | 2.5.1.33 | peg.1093 or peg.376 | -
trans-hexaprenyltranstransferase | Isopentenyldiphosphate + all-trans-Hexaprenyl diphosphate → PPi + all-trans-Heptaprenyl diphosphate | cytosol | 2.5.1.30 | peg.1093 or peg.376 | -
rxn12008 | Isopentenyldiphosphate + all-trans-Heptaprenyl diphosphate → PPi + Farnesylfarnesylgeraniol | cytosol | 2.5.1.- | peg.1093 or peg.376 | -
1,4-dihydroxy-2-naphthoate octaprenyltransferase | H+ + 1-4-Dihydroxy-2-naphthoate + Farnesylfarnesylgeraniol → CO2 + PPi + 2-Demethylmenaquinol 8 | cytosol | 2.5.1.74 | peg.340 | -
adenylate kinase (Inorganic triphosphate) | AMP + H+ + Triphosphate ⇌ ADP + PPi | cytosol | 2.7.4.3 | peg.1918 | -
Potassium uptake | K+ [extracellular] ⇌ K+ [cytosol] | several | 1.A.1.-.- | peg.884 | -
Carbonic acid hydro-lyase | H+ + H2CO3 ⇌ H2O + CO2 | cytosol | 4.2.1.1 | peg.1122 | -
Dipeptide transport via ABC system (ala-glu) | H2O [cytosol] + ATP [cytosol] + ala-L-glu-L [extracellular] → ADP [cytosol] + Phosphate [cytosol] + H+ [cytosol] + ala-L-glu-L [cytosol] | several | 3.A.1.5.- | peg.3330 | -
Dipeptide transport via ABC system (gly-gln) | H2O [cytosol] + ATP [cytosol] + Gly-Gln [extracellular] → ADP [cytosol] + Phosphate [cytosol] + H+ [cytosol] + Gly-Gln [cytosol] | several | 3.6.3.23, 3.A.1.5.- | peg.3330 | -
L-Methionine ABC transport | H2O [cytosol] + ATP [cytosol] + L-Methionine [extracellular] → ADP [cytosol] + Phosphate [cytosol] + L-Methionine [cytosol] + H+ [cytosol] | several | 3.6.3.22 | peg.1856 | -
Nitrate-ABC transport | H2O [cytosol] + ATP [cytosol] + Nitrate [extracellular] → ADP [cytosol] + Phosphate [cytosol] + H+ [cytosol] + Nitrate [cytosol] | several | 3.6.3.26, 7.3.2.e | peg.2201 | -
nitrate transport in via proton symport | H+ [extracellular] + Nitrate [extracellular] ⇌ H+ [cytosol] + Nitrate [cytosol] | several | - | peg.2166 | -
rxn00574 | 2 H+ + Nitrate → H2O + Nitrite | cytosol | - | none (spontaneous) | -
isotetradecanoyl-lipoteichoic acid synthesis (n=24), linked, N-acetylglucosamine substituted | 24 UDP-N-acetylglucosamine + Isotetradecanoyllipoteichoic acid (n=24), linked, unsubstituted ⇌ 24 UDP + Isotetradecanoyllipoteichoic acid (n=24), linked, N-acetyl-D-glucosamine | cytosol | 2.7.8.- | peg.4263 | -
Dipeptide transport via ABC system (gly-asn) | H2O [cytosol] + ATP [cytosol] + gly-asn-L [extracellular] → ADP [cytosol] + Phosphate [cytosol] + H+ [cytosol] + gly-asn-L [cytosol] | several | 3.A.1.5.- | peg.3330 | -
(S)-Hydroxydecanoyl-CoA:NAD+ oxidoreductase | NAD + (S)-Hydroxydecanoyl-CoA ⇌ NADH + H+ + 3-Oxodecanoyl-CoA | cytosol | 1.1.1.35 | peg.1662 | -
FACOAL170(anteiso) | ATP + CoA + H+ + fa12 → PPi + AMP + fa12coa | cytosol | 6.2.1.3 | peg.1161 or peg.1432 or peg.2337 or peg.2351 or peg.2777 or peg.2878 or peg.2896 or peg.3001 or peg.922 | -
cadmium transport out via ABC system | H2O [cytosol] + ATP [cytosol] + Cd2+ [cytosol] → ADP [cytosol] + Phosphate [cytosol] + H+ [cytosol] + Cd2+ [extracellular] | several | 3.6.3.3, 3.6.3.46, 3.A.3.-.- | peg.1173 or peg.3484 | -
cadminum transport out via antiport | H+ [extracellular] + K+ [extracellular] + Cd2+ [cytosol] ⇌ H+ [cytosol] + K+ [cytosol] + Cd2+ [extracellular] | several | - | peg.1730 or peg.3135 or peg.442 | -
Maltotriose transport via ABC system | H2O [cytosol] + ATP [cytosol] + Amylotriose [extracellular] → ADP [cytosol] + Phosphate [cytosol] + H+ [cytosol] + Amylotriose [cytosol] | several | 3.6.3.18 | (peg.3112 and peg.3113) or (peg.4118 and peg.4120 and peg.4121 and peg.4122 and peg.4123) | -
Phosphoenolpyruvate:UDP-N-acetyl-D-glucosamine | UDP-N-acetylglucosamine + Phosphoenolpyruvate ⇌ Phosphate + H+ + UDP-N-acetylglucosamine enolpyruvate | cytosol | 2.5.1.7 | peg.362 | -
UDP-N-acetylmuramate:NADP+ oxidoreductase | NADPH + H+ + UDP-N-acetylglucosamine enolpyruvate → NADP + UDP-MurNAc | cytosol | 1.1.1.158 | peg.3761 | -
dihydoorotic acid dehydrogenase (quinone8) | S-Dihydroorotate + Ubiquinone-8 → Orotate + Ubiquinol-8 | cytosol | 1.3.3.1 | peg.1290 or peg.759 | -
NADPH Quinone Reductase (Ubiquinone-8) | NADPH + H+ + Ubiquinone-8 → NADP + Ubiquinol-8 | cytosol | 1.6.99.6 | peg.2569 | -
L-methionine S-oxide transport via ABC system | H2O [cytosol] + ATP [cytosol] + L-Methionine S-oxide [extracellular] → ADP [cytosol] + Phosphate [cytosol] + H+ [cytosol] + L-Methionine S-oxide [cytosol] | several | - | peg.1856 | -
succinate dehyrdogenase | FADH2 + Ubiquinone-8 → FAD + Ubiquinol-8 | cytosol | - | (peg.2629 and peg.2630) or (peg.2924 and peg.2925) | -
dCMP aminohydrolase | H2O + H+ + dCMP → NH3 + dUMP | cytosol | 3.5.4.12 | peg.1547 | -
5'-nucleotidase (dUMP) | H2O + dUMP → Phosphate + H+ + Deoxyuridine | cytosol | 3.1.3.5 | peg.3098 or peg.750 | -
ATP:dTMP phosphotransferase | ATP + dUMP ⇌ ADP + dUDP | cytosol | 2.7.4.4 | peg.278 | -
5,10-Methylenetetrahydrofolate:dUMP C-methyltransferase | 5-10-Methylenetetrahydrofolate + dUMP → dTMP + Dihydrofolate | cytosol | 2.1.1.45 | GAP FILLING | -
Lysophospholipase L1 (2-acylglycerophosphoethanolamine, n-C18:0) (periplasm) | H2O + H+ + L-2-Lysophosphatidylethanolamine → Glycerophosphoethanolamine + ocdca | cytosol | 3.1.1.5 | peg.3560 | -
(S)-Hydroxyhexanoyl-CoA hydro-lyase | (S)-Hydroxyhexanoyl-CoA ⇌ H2O + (2E)-Hexenoyl-CoA | cytosol | 4.2.1.17 | peg.1848 or peg.406 | -
acyl-CoA dehydrogenase (hexanoyl-CoA) | NADH + H+ + (2E)-Hexenoyl-CoA → NAD + Hexanoyl-CoA | cytosol | 1.3.99.3 | peg.1412 or peg.1642 or peg.1660 or peg.358 | -
NADPH:NAD+ oxidoreductase (B-specific) | NAD + NADPH ⇌ NADH + NADP | cytosol | 1.6.1.1 | (peg.2997 and peg.2998 and peg.2999) or peg.3819 | -
Propanoate:CoA ligase (ADP-forming) | ATP + CoA + Propionate ⇌ ADP + Phosphate + Propionyl-CoA | cytosol | 6.2.1.13 | peg.2039 or peg.2611 or peg.3385 | -
Dipeptide transport via ABC system (gly-asp) | H2O [cytosol] + ATP [cytosol] + gly-asp-L [extracellular] → ADP [cytosol] + Phosphate [cytosol] + H+ [cytosol] + gly-asp-L [cytosol] | several | 3.6.3.23 | peg.3330 | -
Mercury (Hg+2) ABC transporter | H2O [cytosol] + ATP [cytosol] + Hg2+ [cytosol] → ADP [cytosol] + Phosphate [cytosol] + H+ [cytosol] + Hg2+ [extracellular] | several | - | peg.1173 or peg.3484 | -
isoheptadecanoyl-lipoteichoic acid synthesis (n=24), linked, N-acetylglucosamine substituted | 24 UDP-N-acetylglucosamine + Isoheptadecanoyllipoteichoic acid (n=24), linked, unsubstituted ⇌ 24 UDP + Isoheptadecanoyllipoteichoic acid (n=24), linked, N-acetyl-D-glucosamine | cytosol | 2.7.8.- | peg.4263 | -
D-fructose transport via PEP:Pyr PTS | Phosphoenolpyruvate [cytosol] + D-Fructose [extracellular] ⇌ Pyruvate [cytosol] + D-fructose-1-phosphate [cytosol] | several | 2.7.1.69 | peg.191 or peg.4151 | -
D-mannose transport via PEP:Pyr PTS | Phosphoenolpyruvate [cytosol] + D-Mannose [extracellular] ⇌ Pyruvate [cytosol] + D-mannose-6-phosphate [cytosol] | several | 2.7.1.69 | peg.147 and peg.148 and peg.149 and peg.150 | -
maltose transport via PEP:Pyr PTS | Phosphoenolpyruvate [cytosol] + Maltose [extracellular] ⇌ Pyruvate [cytosol] + maltose-6-phosphate [cytosol] | several | - | peg.4118 | -
ATP:GTP 3'-pyrophosphotransferase | ATP + GTP ⇌ AMP + Guanosine 5'-triphosphate,3'-diphosphate | cytosol | 2.7.6.5 | peg.2542 or peg.3867 | -
L-lactate reversible transport via proton symport | H+ [extracellular] + L-Lactate [extracellular] ⇌ H+ [cytosol] + L-Lactate [cytosol] | several | - | peg.2966 | -
NADPH:protein-disulfide oxidoreductase | NADP + Protein dithiol ⇌ NADPH + H+ + Protein disulfide | cytosol | 1.8.1.8 | peg.589 | -
Uridine:orthophosphate ribosyltransferase | Phosphate + H+ + Uridine ⇌ Uracil + Ribose 1-phosphate | cytosol | 2.4.2.3 | peg.615 | -
Uracil ion-coupled transport | H+ [extracellular] + Uracil [extracellular] ⇌ H+ [cytosol] + Uracil [cytosol] | several | 2.A.40.-.- | peg.54 | -
Nicotinate D-ribonucleoside:orthophosphate ribosyltransferase | Phosphate + Nicotinate D-ribonucleoside ⇌ Niacin + Ribose 1-phosphate | cytosol | 2.4.2.1 | peg.616 | -
N-Ribosylnicotinamide:orthophosphate ribosyltransferase | Phosphate + N-Ribosylnicotinamide ⇌ Nicotinamide + Ribose 1-phosphate | cytosol | 2.4.2.1 | peg.616 | -
Undecaprenyl-diphospho-N-acetylmuramoyl-(N-acetylglucosamine)- | ATP + NH3 + Undecaprenyl-diphospho-N-acetylmuramoyl-(N-acetylglucosamine)-L-alanyl-D-glutamyl-L-lysyl-D-alanyl-D-alanine → ADP + Phosphate + H+ + Undecaprenyl-diphospho-N-acetylmuramoyl-(N-acetylglucosamine)-L-alanyl-D-glutaminyl-L-lysyl-D-alanyl-D-alanine | cytosol | 6.3.1.2 | peg.4238 | -
Dipeptide transport via ABC system (ala-gly) | H2O [cytosol] + ATP [cytosol] + L-alanylglycine [extracellular] → ADP [cytosol] + Phosphate [cytosol] + H+ [cytosol] + L-alanylglycine [cytosol] | several | 3.6.3.23, 3.A.1.5.- | peg.3330 | -
(S)-Hydroxydecanoyl-CoA hydro-lyase | (S)-Hydroxydecanoyl-CoA ⇌ H2O + (2E)-Decenoyl-CoA | cytosol | 4.2.1.17 | peg.1848 or peg.406 | -
acyl-CoA dehydrogenase (decanoyl-CoA) | NADH + H+ + (2E)-Decenoyl-CoA → NAD + Decanoyl-CoA | cytosol | 1.3.99.3 | peg.1412 or peg.1642 or peg.1660 or peg.358 | -
O-Phospho-4-hydroxy-L-threonine phospho-lyase (adding water) | H2O + 4-(Phosphonooxy)-threonine → Phosphate + H+ + 4-Hydroxy-L-threonine | cytosol | 4.2.3.1 | peg.1718 | -
Cob(1)alamin transport via ABC system | H2O [cytosol] + ATP [cytosol] + Cbl [extracellular] → ADP [cytosol] + Phosphate [cytosol] + H+ [cytosol] + Cbl [cytosol] | several | 3.6.3.33 | peg.334 or (peg.3451 and peg.3453 and peg.3454) | -
cytochrome oxidase bo3 (ubiquinol-8: 2.5 protons) | 0.5 O2 [cytosol] + 2.5 H+ [cytosol] + Ubiquinol-8 [cytosol] → H2O [cytosol] + 2.5 H+ [extracellular] + Ubiquinone-8 [cytosol] | several | - | (peg.2396 and peg.2397) or peg.2628 or peg.2926 or (peg.3718 and peg.3719) | -
Proton sodium antiport | H+ [cytosol] + Na+ [extracellular] ⇌ H+ [extracellular] + Na+ [cytosol] | several | - | peg.3160 or peg.3656 | -
Dipeptide transport via ABC system (gly-met) | H2O [cytosol] + ATP [cytosol] + Gly-Met [extracellular] → ADP [cytosol] + Phosphate [cytosol] + H+ [cytosol] + Gly-Met [cytosol] | several | 3.6.3.23, 3.A.1.5.- | peg.3330 | -
mRNA synthesis | 0.7706 ATP + 0.9496 GTP + 0.5853 CTP + 0.6331 UTP ⇌ 2.9386 PPi + mRNA | cytosol | - | peg.1097 and peg.1587 and peg.1588 and peg.1645 and peg.1906 and peg.1912 and peg.4031 and peg.4345 and peg.718 | -
UDP-N-acetyl-D-glucosamine 4-epimerase | UDP-N-acetylglucosamine ⇌ UDP-N-acetyl-D-galactosamine | cytosol | 5.1.3.7 | (peg.1164 and peg.1703) or (peg.1703 and peg.1947) or (peg.1703 and peg.421) or (peg.1703 and peg.4284) | -
Nitrous-oxide:(acceptor) oxidoreductase (NO-forming) | H+ + Quinol + 2 NO ⇌ H2O + Chinone + Nitrous oxide | cytosol | 1.7.99.7 | peg.1399 or peg.3168 or peg.3708 | -
Nitrogen:(NAD) oxidoreductase (N2O-forming) | NADH + Nitrous oxide → H2O + NAD + N2 | cytosol | 1.7.99.6 | peg.2394 | -
(S)-Hydroxyhexanoyl-CoA:NAD+ oxidoreductase | NAD + (S)-Hydroxyhexanoyl-CoA ⇌ NADH + H+ + 3-Oxohexanoyl-CoA | cytosol | 1.1.1.35 | peg.1662 | -
Dipeptide transport via ABC system (ala-his) | H2O [cytosol] + ATP [cytosol] + Ala-His [extracellular] → ADP [cytosol] + Phosphate [cytosol] + H+ [cytosol] + Ala-His [cytosol] | several | 3.6.3.23, 3.A.1.5.- | peg.3330 | -
anteisopentadecanoyl-lipoteichoic acid synthesis (n=24), linked, N-acetylglucosamine substituted | 24 UDP-N-acetylglucosamine + Anteisopentadecanoyllipoteichoic acid (n=24), linked, unsubstituted ⇌ 24 UDP + Anteisopentadecanoyllipoteichoic acid (n=24), linked, N-acetyl-D-glucosamine | cytosol | 2.7.8.- | peg.4263 | -
(S)-3-Hydroxyhexadecanoyl-CoA hydro-lyase | (S)-3-Hydroxyhexadecanoyl-CoA ⇌ H2O + (2E)-Hexadecenoyl-CoA | cytosol | 4.2.1.17 | peg.1848 or peg.406 | -
acyl-CoA dehydrogenase (hexadecanoyl-CoA) | NADH + H+ + (2E)-Hexadecenoyl-CoA → NAD + Palmitoyl-CoA | cytosol | 1.3.99.3 | peg.1412 or peg.1642 or peg.1660 or peg.358 | -
Gly-Leu ABC transporters | H2O [cytosol] + ATP [cytosol] + Gly-Leu [extracellular] → ADP [cytosol] + Phosphate [cytosol] + Gly-Leu [cytosol] | several | 3.A.1.5.- | peg.3330 | -
Na+:proline symport | L-Proline [extracellular] + Na+ [extracellular] ⇌ L-Proline [cytosol] + Na+ [cytosol] | several | - | peg.34 | -
salicylate,NADH:oxygen oxidoreductase | NADH + O2 + 2 H+ + 3-Methylsalicylate → H2O + NAD + CO2 + 3-Methylcatechol | cytosol | 1.14.13.1 | peg.2217 | -
Lead (Pb+2) ABC transporter | H2O [cytosol] + ATP [cytosol] + Pb [cytosol] → ADP [cytosol] + Phosphate [cytosol] + H+ [cytosol] + Pb [extracellular] | several | - | peg.1173 or peg.3484 | -
cobalt transport in/out via permease (no H+) | Co2+ [extracellular] → Co2+ [cytosol] | several | - | peg.1670 | -
salicylate,NADH:oxygen oxidoreductase (1-hydroxylating, | NADH + O2 + 2 H+ + SALC → H2O + NAD + CO2 + Catechol | cytosol | 1.14.13.1 | peg.2217 | -
Dipeptide transport via ABC system (ala-asp) | H2O [cytosol] + ATP [cytosol] + ala-L-asp-L [extracellular] → ADP [cytosol] + Phosphate [cytosol] + H+ [cytosol] + ala-L-asp-L [cytosol] | several | 3.6.3.23, 3.A.1.5.- | peg.3330 | -
isohexadecanoyl-lipoteichoic acid synthesis (n=24), linked, N-acetylglucosamine substituted | 24 UDP-N-acetylglucosamine + Isohexadecanoyllipoteichoic acid (n=24), linked, unsubstituted ⇌ 24 UDP + Isohexadecanoyllipoteichoic acid (n=24), linked, N-acetyl-D-glucosamine | cytosol | 2.7.8.- | peg.4263 | -
dihydrolipoylprotein:NAD+ oxidoreductase | NAD + Dihydrolipolprotein ⇌ NADH + H+ + Lipoylprotein | cytosol | 1.8.1.4 | (peg.1238 and peg.1239 and peg.1240) or peg.1997 or peg.2299 or peg.4105 | -
stearoyl-lipoteichoic acid synthesis (n=24), linked, N-acetylglucosamine substituted | 24 UDP-N-acetylglucosamine + Stearoyllipoteichoic acid (n=24), linked, unsubstituted ⇌ 24 UDP + Stearoyllipoteichoic acid (n=24), linked, N-acetyl-D-glucosamine | cytosol | 2.7.8.- | peg.4263 | -
FACOAL160(ISO) | ATP + CoA + H+ + fa6 → PPi + AMP + fa6coa | cytosol | 6.2.1.3 | peg.1161 or peg.1432 or peg.2337 or peg.2351 or peg.2777 or peg.2878 or peg.2896 or peg.3001 or peg.922 | -
D-alanine-poly(phosphoribitol) ligase | 45 ATP + 45 D-Alanine + Prenol-45n teichoic acid → 45 PPi + 45 AMP + Prenol-45n teichoic acid-alanine substituted | cytosol | 6.1.1.13 | peg.2775 | -
2-Amino-4-hydroxy-6-(erythro-1,2,3-trihydroxypropyl) | 3 H2O + 7,8-Dihydroneopterin 3'-triphosphate → 3 Phosphate + 3 H+ + Dihydroneopterin | cytosol | 3.1.3.1 | peg.978 and peg.979 | -
2-Amino-4-hydroxy-6-(D-erythro-1,2,3-trihydroxypropyl)-7,8- | Dihydroneopterin ⇌ Glycolaldehyde + 6-hydroxymethyl dihydropterin | cytosol | 4.1.2.25 | GAP FILLING | -
glycolaldehyde:NAD+ oxidoreductase | H2O + NAD + Glycolaldehyde ⇌ NADH + 2 H+ + Glycolate | cytosol | 1.2.1.21 | GAP FILLING | -
(S)-2-Hydroxy-acid:oxygen 2-oxidoreductase | O2 + Glycolate → H2O2 + Glyoxalate | cytosol | 1.1.3.15 | peg.1956 or peg.2859 | -
chromate transport out via proton antiport | H+ [extracellular] + chromate [cytosol] ⇌ H+ [cytosol] + chromate [extracellular] | several | 2.A.51.-.- | peg.435 | -
maltohexaose transport via ABC system | H2O [cytosol] + ATP [cytosol] + Maltohexaose [extracellular] → ADP [cytosol] + Phosphate [cytosol] + H+ [cytosol] + Maltohexaose [cytosol] | several | - | (peg.3112 and peg.3113) or (peg.4118 and peg.4120 and peg.4121 and peg.4122 and peg.4123) | -
Maltose-ABC transport | H2O [cytosol] + ATP [cytosol] + Maltose [extracellular] → ADP [cytosol] + Phosphate [cytosol] + H+ [cytosol] + Maltose [cytosol] | several | 3.6.3.18, 3.6.3.19, 3.A.1.1.- | (peg.3112 and peg.3113) or (peg.4118 and peg.4120 and peg.4121 and peg.4122 and peg.4123) | -
Gly-Phe ABC transporters | H2O [cytosol] + ATP [cytosol] + Gly-Phe [extracellular] → ADP [cytosol] + Phosphate [cytosol] + Gly-Phe [cytosol] | several | 3.A.1.5.- | peg.3330 | -
Thiamin-ABC transport | H2O [cytosol] + ATP [cytosol] + Thiamin [extracellular] → ADP [cytosol] + Phosphate [cytosol] + H+ [cytosol] + Thiamin [cytosol] | several | 7.6.2.p | peg.2555 | -
ATP:thiamin pyrophosphotransferase | ATP + Thiamin ⇌ AMP + TPP | cytosol | 2.7.6.2 | GAP FILLING | -
ATP:nucleoside-diphosphate phosphatransferase | ATP + dGDP ⇌ ADP + dGTP | cytosol | 2.7.4.6 | peg.1624 | -
P1,P4-Bis(5'-nucleosyl)-tetraphosphate nucleotidebisphosphohydrolase | H2O + AppppA → 2 ADP | cytosol | 3.6.1.41 | peg.2699 | -
(S)-3-Hydroxydodecanoyl-CoA hydro-lyase | (S)-3-Hydroxydodecanoyl-CoA ⇌ H2O + (2E)-Dodecenoyl-CoA | cytosol | 4.2.1.17 | peg.1848 or peg.406 | -
acyl-CoA dehydrogenase (dodecanoyl-CoA) | NADH + H+ + (2E)-Dodecenoyl-CoA → NAD + Lauroyl-CoA | cytosol | 1.3.99.3 | peg.1412 or peg.1642 or peg.1660 or peg.358 | -
Cobalamin uptake in via ABC transport | H2O [cytosol] + ATP [cytosol] + Vitamin B12r [extracellular] → ADP [cytosol] + Phosphate [cytosol] + H+ [cytosol] + Vitamin B12r [cytosol] | several | 3.6.3.33 | peg.3453 and peg.3454 | -
(S)-Hydroxyoctanoyl-CoA hydro-lyase | (S)-Hydroxyoctanoyl-CoA ⇌ H2O + (2E)-Octenoyl-CoA | cytosol | 4.2.1.17 | peg.1848 or peg.406 | -
acyl-CoA dehydrogenase (octanoyl-CoA) | NADH + H+ + (2E)-Octenoyl-CoA → NAD + Octanoyl-CoA | cytosol | 1.3.99.3 | peg.1412 or peg.1642 or peg.1660 or peg.358 | -
(S)-Dihydroorotate:oxygen oxidoreductase | O2 + S-Dihydroorotate → H2O2 + Orotate | cytosol | 1.3.3.1 | peg.1290 or peg.759 | -
(S)-3-Hydroxytetradecanoyl-CoA:NAD+ oxidoreductase | NAD + (S)-3-Hydroxytetradecanoyl-CoA ⇌ NADH + H+ + 3-Oxotetradecanoyl-CoA | cytosol | 1.1.1.35 | peg.1662 | -